# Steroid degradation - Bacillus sp. SB49
KEGG pathway basb00984
Organism: Bacillus sp. SB49 (Prokaryotes > Bacteria > Bacilli > Bacillus)
Projected from a reference pathway through KEGG orthologs, so not all of it need apply to this organism.
Class: Metabolism > Xenobiotics biodegradation and metabolism

Reactions:
3-[(3aS,4S,5R,7aS)-5-Hydroxy-7a-methyl-1-oxooctahydro-1H-inden-4-yl]-3-oxopropanoyl-CoA => Acetyl-CoA + (3aS,4S,5R,7aS)-5-Hydroxy-7a-methyl-1-oxooctahydro-1H-indene-4-carboxyl-CoA. 3-[(3aS,4S,5R,7aS)-5-Hydroxy-7a-methyl-1-oxooctahydro-1H-inden-4-yl]-3-oxopropanoyl-CoA + CoA <=> (3aS,4S,5R,7aS)-5-Hydroxy-7a-methyl-1-oxooctahydro-1H-indene-4-carboxyl-CoA + Acetyl-CoA (R13479, EC 2.3.1.16). Catalysed by acetyl-CoA acyltransferase: M662_14005, M662_18405.
9-Carboxy-6-methyl-3,7-dioxononanoyl-CoA => Acetyl-CoA + 7-Carboxy-4-methyl-5-oxoheptanoyl-CoA. 9-Carboxy-6-methyl-3,7-dioxononanoyl-CoA + CoA <=> 7-Carboxy-4-methyl-5-oxoheptanoyl-CoA + Acetyl-CoA (R13483, EC 2.3.1.16). Catalysed by acetyl-CoA acyltransferase: M662_14005, M662_18405.
3,24-Dioxocholest-4-en-26-oyl-CoA => Propanoyl-CoA + 3-Oxochol-4-en-24-oyl-CoA. 3,24-Dioxocholest-4-en-26-oyl-CoA + CoA <=> 3-Oxochol-4-en-24-oyl-CoA + Propanoyl-CoA (R13467, EC 2.3.1.16). Catalysed by acetyl-CoA acyltransferase: M662_14005, M662_18405.
3,22-Dioxochol-4-en-24-oyl-CoA => Acetyl-CoA + 3-Oxopregnene-20-carboxyl-CoA. 3,22-Dioxochol-4-en-24-oyl-CoA + CoA <=> 3-Oxopregnene-20-carboxyl-CoA + Acetyl-CoA (R13471, EC 2.3.1.16). Catalysed by acetyl-CoA acyltransferase: M662_14005, M662_18405.
